# De Novo Triacylglycerol Biosynthesis TG(16:0/20:4(8Z,11Z,14Z,17Z)/20:4(8Z,11Z,14Z,17Z)) (SMP0018166, PW019041)

Organism: Homo sapiens
Category: Metabolite Pathway / Metabolic

## Reactions
1. NADH + Dihydroxyacetone phosphate + Hydrogen Ion => NAD + Glycerol 3-phosphate; catalysed by Glycerol-3-phosphate dehydrogenase [NAD(+)], cytoplasmic (GPD1)
2. Palmityl-CoA + Glycerol 3-phosphate => Coenzyme A + LPA(16:0/0:0); catalysed by Glycerol-3-phosphate acyltransferase 1, mitochondrial (GPAM)
3. LPA(16:0/0:0) + Eicosatetraenoyl-CoA => Coenzyme A + PA(16:0/20:4(8Z,11Z,14Z,17Z)); catalysed by 1-acyl-sn-glycerol-3-phosphate acyltransferase alpha (AGPAT1)
4. Water + PA(16:0/20:4(8Z,11Z,14Z,17Z)) => DG(16:0/20:4(8Z,11Z,14Z,17Z)/0:0) + Phosphate; catalysed by Phosphatidate phosphatase LPIN1 (LPIN1)
5. DG(16:0/20:4(8Z,11Z,14Z,17Z)/0:0) + Eicosatetraenoyl-CoA => Coenzyme A + TG(16:0/20:4(8Z,11Z,14Z,17Z)/20:4(8Z,11Z,14Z,17Z)); catalysed by Diacylglycerol O-acyltransferase 1 (DGAT1)

## Linked pathways
Glycolysis via Dihydroxyacetone phosphate

## Proteins
Glycerol-3-phosphate acyltransferase 1, mitochondrial (GPAM, Q9HCL2); Glycerol-3-phosphate dehydrogenase [NAD(+)], cytoplasmic (GPD1, P21695); 1-acyl-sn-glycerol-3-phosphate acyltransferase alpha (AGPAT1, Q99943); Diacylglycerol O-acyltransferase 1 (DGAT1, O75907); Phosphatidate phosphatase LPIN1 (LPIN1, Q14693)

## Metabolites
Coenzyme A; DG(16:0/20:4(8Z,11Z,14Z,17Z)/0:0); Dihydroxyacetone phosphate; Eicosatetraenoyl-CoA; Glycerol 3-phosphate; Hydrogen Ion; LPA(16:0/0:0); NAD; NADH; PA(16:0/20:4(8Z,11Z,14Z,17Z)); Palmityl-CoA; Phosphate; TG(16:0/20:4(8Z,11Z,14Z,17Z)/20:4(8Z,11Z,14Z,17Z)); Water

## Summary
A triglyceride (TG, triacylglycerol, TAG, or triacylglyceride) is an ester derived from glycerol and three fatty acids. Triglycerides are the main constituents of body fat in humans and other animals, as well as vegetable fat. They are also present in the blood to enable the bidirectional transference of adipose fat and blood glucose from the liver, and are a major component of human skin oils. (Wikipedia) De novo biosynthesis of triglycerides is also known as the phosphatidic acid pathway, and it is mainly associated with the liver and adipose tissue. All membrane-localized enzymes are coloured dark green in the image. First, dihydroxyacetone phosphate (or glycerone phosphate) from glycolysis is used by the cytosolic enzyme glycerol-3-phosphate dehydrogenase [NAD(+)] to synthesize sn-glycerol 3-phosphate. Second, the mitochondrial outer membrane enzyme glycerol-3-phosphate acyltransferase esterifies an acyl-group to the sn-1 position of sn-glycerol 3-phosphate to form 1-acyl-sn-glycerol 3-phosphate (lysophosphatidic acid or LPA). The next three steps are localized to the endoplasmic reticulum membrane. The enzyme 1-acyl-sn-glycerol-3-phosphate acyltransferase converts LPA into phosphatidic acid (1,2-diacyl-sn-glycerol 3-phosphate) by esterifying an acyl-group to the sn-2 position of the glycerol backbone. Next, magnesium-dependent phosphatidate phosphatase catalyzes the conversion of phosphatidic acid into diacylglycerol. Last, the enzyme diacylglycerol O-acyltransferase synthesizes triacylglycerol from diacylglycerol and a fatty acyl-CoA.

## References
PMID 18238778, PMID 21873652, PMID 16214399, PMID 8944226, PMID 24549054, PMID 7772607, PMID 14702039, PMID 17974005